One subsystem of Staphylococcus aureus RF122 SEED model (ModelSEED/ProjectNotebooks), a genome-scale metabolic model of Staphylococcus aureus RF122: 3 reactions and 2 genes.

- H2O + NAD + L-Glutamate5-semialdehyde <=> NADH + L-Glutamate + 2 H+ in the cytosol. L-Glutamate 5-semialdehyde:NAD+ oxidoreductase (EC 1.5.1.12), encoded by peg.2358.
- FAD + L-Proline <=> FADH2 + 1-Pyrroline-5-carboxylate in the cytosol. Proline dehydrogenase (EC 1.5.99.8), encoded by peg.695.
- FAD + trans-4-Hydroxy-L-proline <=> FADH2 + 3-Hydroxy-L-1-pyrroline-5-carboxylate in the cytosol. trans-4-Hydroxy-L-proline:NAD+ oxidoreductase (EC 1.5.1.12), encoded by peg.695.

Genes: peg.2358, peg.695

Subsystem: Proline, 4-hydroxyproline uptake and utilization